Cardiolipin Biosynthesis CL(20:5(5Z,8Z,11Z,14Z,17Z)/20:2(11Z,14Z)/20:4(5Z,8Z,11Z,14Z)/18:2(9Z,12Z)) (SMP0713449)

Organism: Rattus norvegicus
Category: Metabolite Pathway / Metabolic

Description:
Cardiolipin (CL) is an important component of the inner mitochondrial membrane where it constitutes about 20% of the total lipid composition. It is essential for the optimal function of numerous enzymes that are involved in mitochondrial energy metabolism (Wikipedia). Cardiolipin biosynthesis occurs mainly in the mitochondria, but there also exists an alternative synthesis route for CDP-diacylglycerol that takes place in the endoplasmic reticulum. This second route may supplement this pathway. All membrane-localized enzymes are coloured dark green in the image. First, dihydroxyacetone phosphate (or glycerone phosphate) from glycolysis is used by the cytosolic enzyme glycerol-3-phosphate dehydrogenase [NAD(+)] to synthesize sn-glycerol 3-phosphate. Second, the mitochondrial outer membrane enzyme glycerol-3-phosphate acyltransferase esterifies an acyl-group to the sn-1 position of sn-glycerol 3-phosphate to form 1-acyl-sn-glycerol 3-phosphate (lysophosphatidic acid or LPA). Third, the enzyme 1-acyl-sn-glycerol-3-phosphate acyltransferase converts LPA into phosphatidic acid (PA or 1,2-diacyl-sn-glycerol 3-phosphate) by esterifying an acyl-group to the sn-2 position of the glycerol backbone. PA is then transferred to the inner mitochondrial membrane to continue cardiolipin synthesis. Fourth, magnesium-dependent phosphatidate cytidylyltransferase catalyzes the conversion of PA into CDP-diacylglycerol. Fifth, CDP-diacylglycerol--glycerol-3-phosphate 3-phosphatidyltransferase synthesizes phosphatidylglycerophosphate (PGP). Sixth, phosphatidylglycerophosphatase and protein-tyrosine phosphatase dephosphorylates PGP to form phosphatidylglycerol (PG). Last, cardiolipin synthase catalyzes the synthesis of cardiolipin by transferring a phosphatidyl group from a second CDP-diacylglycerol to PG. It requires a divalent metal cation cofactor.

References:
PMID 15057822, PMID 22673903, PMID 15489334, PMID 15632090